Pathway: Sulfur cycle - Thermothielavioides terrestris
KEGG pathway ttt01320
Organism: Thermothielavioides terrestris (Eukaryotes > Fungi > Ascomycetes > Sordariomycetes)
Genes are placed on KEGG's reference pathway by orthology. The organism may not use every step.
Class: Pathway map

Sulfur is one of the six most common chemical elements CHNOPS that constitute living organisms. This map shows a biogeochemical cycle of sulfur compounds and how different microorganisms are responsible for chemical transformations under different environments including atmospheric, hydrospheric and lithospheric environments. Details of chemical reactions and responsible enzymes are shown in map00920 for Sulfur metabolism. Here chemical transformations are represented by KEGG modules, including sulfur reduction from elemental sulfur to hydrogen sulfide by sulfur-reducing bacteria and archaea, sulfide oxidation from hydrogen sulfide to elemental sulfur by sulfur-oxidizing phototrophs, sulfur oxidataion from thiosulfate to sulfate by sulfur-oxidizing chemotrophs, dissimilatory sulfate reduction by sulfate-reducing bacteria and archaea, and assimilatory sulfate reduction by both prokaryotes and eukaryotes excluding animals.

Assimilatory sulfate reduction, sulfate => H2S (module M00176, partly present):
1) Sulfate => Adenylyl sulfate. ATP + Sulfate <=> Diphosphate + Adenylyl sulfate (R00529, EC 2.7.7.4). Catalysed by sulfate adenylyltransferase: THITE_2111564.
2) Adenylyl sulfate => 3'-Phosphoadenylyl sulfate. Reaction R00509. No gene is listed for this step.
3) 3'-Phosphoadenylyl sulfate => Sulfite. Thioredoxin + 3'-Phosphoadenylyl sulfate <=> Thioredoxin disulfide + Sulfite + Adenosine 3',5'-bisphosphate (R02021, EC 1.8.4.8). Catalysed by phosphoadenosine phosphosulfate reductase: THITE_2169864.
4) Sulfite => Hydrogen sulfide. Hydrogen sulfide + 3 NADP+ + 3 H2O <=> Sulfite + 3 NADPH + 3 H+ (R00858, EC 1.8.1.2). Catalysed by sulfite reductase (NADPH) flavoprotein alpha-component: THITE_2109634; sulfite reductase (NADPH) hemoprotein beta-component: THITE_2122855.

Further reactions:
* Hydrogen sulfide => L-Cysteine. O-Acetyl-L-serine + Hydrogen sulfide <=> L-Cysteine + Acetate (R00897, EC 2.5.1.47). Catalysed by cysteine synthase: THITE_2113638, THITE_2119898; O-acetylhomoserine/O-acetylserine sulfhydrylase: THITE_131896.
